One subsystem of 1629719.0 (lanl/friendlyNets), a genome-scale metabolic model of Clostridiaceae bacterium BRH_c20a: 19 reactions and 21 genes.
The model file names no subsystems; reactions are grouped by the subsystem or pathway that their identifiers have in BiGG, VMH, KEGG or MetaCyc, so a group may be only a fragment of its pathway.

1. ATP:shikimate 3-phosphotransferase, EC 2.7.1.71
   Shikimate + ATP → 3-phosphoshikimate + ADP + H+  (cytosol)
   Genes: KJS19735.1 or KJS22589.1

2. Phosphoenolpyruvate:3-phosphoshikimate 5-O-(1-carboxyvinyl)-transferase, EC 2.5.1.19
   Phosphoenolpyruvate + 3-phosphoshikimate → Phosphate + 5-O--1-Carboxyvinyl-3-phosphoshikimate  (cytosol)

3. 5-O-(1-Carboxyvinyl)-3-phosphoshikimate phosphate-lyase (chorismate-forming), EC 4.2.3.5
   5-O--1-Carboxyvinyl-3-phosphoshikimate → Phosphate + Chorismate  (cytosol)
   Genes: KJS19734.1

4. Chorismate pyruvate-lyase (amino-accepting), EC 4.1.3.27
   Chorismate + L-Glutamine → Anthranilate + Pyruvate + L-Glutamate + H+  (cytosol)
   Genes: KJS19266.1 and KJS19265.1

5. N-(5-Phospho-D-ribosyl)anthranilate:pyrophosphate phosphoribosyl-transferase, EC 2.4.2.18
   Anthranilate + PRPP → PPi + H+ + N-5-phosphoribosyl-anthranilate  (cytosol)
   Genes: KJS19300.1 or KJS18897.1

6. N-(5-Phospho-beta-D-ribosyl)anthranilate ketol-isomerase, EC 5.3.1.24
   N-5-phosphoribosyl-anthranilate ⇌ 1-(2-carboxyphenylamino)-1-deoxyribulose 5-phosphate  (cytosol)
   Genes: KJS19298.1 or KJS18896.1

7. 1-(2-Carboxyphenylamino)-1-deoxy-D-ribulose-5-phosphate carboxy-lyase(cyclizing), EC 4.1.1.48
   H+ + 1-(2-carboxyphenylamino)-1-deoxyribulose 5-phosphate → H2O + CO2 + Indoleglycerol phosphate  (cytosol)
   Genes: KJS18976.1 or KJS19299.1

8. (1S,2R)-1-C-(indol-3-yl)glycerol 3-phosphate D-glyceraldehyde-3-phosphate-lyase, EC 4.1.2.8, 4.2.1.20
   Indoleglycerol phosphate ⇌ Glyceraldehyde3-phosphate + indol  (cytosol)
   Genes: KJS18899.1 and KJS18898.1

9. L-serine hydro-lyase (adding indole; L-tryptophan-forming), EC 4.2.1.122, 4.2.1.20
   L-Serine + indol → L-Tryptophan + H2O  (cytosol)
   Genes: KJS18899.1 and KJS18898.1

10. Chorismate pyruvatemutase, EC 5.4.99.5
   Chorismate → Prephenate  (cytosol)
   Genes: KJS19731.1

11. Prephenate:NAD+ oxidoreductase(decarboxylating), EC 1.3.1.12
   Prephenate + NAD → p-hydroxyphenylpyruvate + NADH + CO2  (cytosol)
   Genes: KJS19732.1

12. Prephenate:NADP+ oxidoreductase(decarboxylating), EC 1.3.1.13
   NADP + Prephenate → NADPH + CO2 + p-hydroxyphenylpyruvate  (cytosol)
   Genes: KJS19732.1

13. prephenate hydro-lyase (decarboxylating; phenylpyruvate-forming), EC 4.2.1.51, 4.2.1.91
   H+ + Prephenate → Phenylpyruvate + H2O + CO2  (cytosol)
   Genes: KJS19731.1

14. chorismate pyruvate-lyase (amino-accepting; anthranilate-forming), EC 4.1.3.27
   NH3 + Chorismate → H2O + Pyruvate + H+ + Anthranilate  (cytosol)
   Genes: KJS19266.1 and KJS19265.1

15. Shikimate:NADP+ 3-oxidoreductase, EC 1.1.1.25, 1.1.1.282
   NADP + Shikimate ⇌ 3-Dehydroshikimate + NADPH + H+  (cytosol)
   Genes: KJS19733.1

16. Phosphoenolpyruvate:D-erythrose-4-phosphate C-(1-carboxyvinyl)transferase (phosphate hydrolysing, 2-carboxy-2-oxoethyl-forming), EC 2.5.1.54, 4.1.2.15
   H2O + Phosphoenolpyruvate + D-Erythrose4-phosphate → Phosphate + DAHP  (cytosol)
   Genes: KJS19847.1 and KJS19730.1

17. 2-Dehydro-3-deoxy-D-arabino-heptonate 7-phosphate phosphate-lyase (cyclyzing), EC 4.2.3.4
   DAHP → 5-Dehydroquinate + Phosphate  (cytosol)
   Genes: KJS19736.1

18. 3-Dehydroquinate hydro-lyase, EC 4.2.1.10
   5-Dehydroquinate → H2O + 3-Dehydroshikimate  (cytosol)
   Genes: KJS22442.1

19. 2-amino-3,7-dideoxy-D-threo-hept-6-ulosonate synthase, EC 2.2.1.-, 2.2.1.10, 4.1.2.-
   6-deoxy-5-ketofructose 1-phosphate + L-Aspartate4-semialdehyde ⇌ Hydroxypyruvaldehyde phosphate + 2-Amino-3,7-dideoxy-D-threo-hept-6-ulosonic acid  (cytosol)
   Genes: KJS22175.1

Subsystem: Phenylalanine, tyrosine and tryptophan biosynthesis